One subsystem of 2702.148 (emmamglass/bacterialvaginosis_interactions), a genome-scale metabolic model of Gardnerella vaginalis: 9 reactions and 6 genes.
The model file names no subsystems; reactions are grouped by the subsystem or pathway that their identifiers have in BiGG, VMH, KEGG or MetaCyc, so a group may be only a fragment of its pathway.
Identifiers like gva:HMPREF0424_1063 are KEGG genes, often of other species, which seem to stand in for this genome's matching genes.

1. ATP:pantothenate 4'-phosphotransferase, EC 2.7.1.33, 2.7.1.34
   Pantetheine + ATP <=> Phosphopantetheine + ADP + H+  (cytosol)
   Genes: gva:HMPREF0424_1063

2. Pantetheine-Phosphate Adenylyltransferase, EC 2.7.7.3
   ATP + Phosphopantetheine => Dephospho-CoA + PPi  (cytosol)
   Genes: gva:HMPREF0424_0332

3. Dephospho-Coa Kinase, EC 2.7.1.24
   ATP + Dephospho-CoA => ADP + CoA + H+  (cytosol)
   Genes: gva:HMPREF0424_0605

4. ATP:pantothenate 4'-phosphotransferase, EC 2.7.1.33
   N-Pantothenoylcysteine + ATP <=> (R)-4'-Phosphopantothenoyl-L-cysteine + ADP + H+  (cytosol)
   Genes: gva:HMPREF0424_1063

5. Acetolactate Synthase, EC 2.2.1.6
   2 Pyruvate + H+ => ALCTT + CO2  (cytosol)
   Genes: gva:HMPREF0424_1043

6. (R)-Pantoate:NADP+ 2-oxidoreductase, EC 1.1.1.169
   Pantoate + NADP <=> 2-Dehydropantoate + NADPH + H+  (cytosol)
   Genes: gva:HMPREF0424_1333

7. CoA:apo-[acyl-carrier-protein] pantetheinephosphotransferase, EC 2.7.8.-, 2.7.8.7
   apo-ACP + CoA <=> Adenosine 3-5-bisphosphate + ACP  (cytosol)
   Genes: gva:HMPREF0424_1194

8. (R)-pantetheine amidohydrolase, EC 3.5.1.92
   H2O + Pantetheine <=> PAN + Cysteamine  (cytosol)

9. ATP:pantothenate 4'-phosphotransferase, EC 2.7.1.33
   PAN + ATP <=> 4-phosphopantothenate + ADP + H+  (cytosol)
   Genes: gva:HMPREF0424_1063

Subsystem: Pantothenate and CoA biosynthesis